SRR9206339.asm1 (Gibbons-Lab/2021_microbiome_course_data), a genome-scale metabolic model of an organism or community that the file does not name: subsystems with one or two reactions
The model file names no subsystems; reactions are grouped by the subsystem or pathway that their identifiers have in BiGG, VMH, KEGG or MetaCyc, so a group may be only a fragment of its pathway.

Alternate Carbon
- H+ + L-Lactaldehyde + NADPH ⇌ 1,3-Propanediol + NADP+ in the cytosol. 1,3-propanediol dehydrogenase, encoded by k141_29_16.

Pantothenate and CoA biosynthesis
- 2-Dehydropantoate ⇌ 3-Methyl-2-oxobutanoate + Formaldehyde in the cytosol. 2-dehydropantoate formaldehyde-lyase (3-methyl-2-oxobutanoate-forming) (EC 2.1.2.11, 4.1.2.12), encoded by k141_45_16.
- Beta-Alanine + ATP + (R)-Pantoate → AMP + H+ + (R)-Pantothenate + Diphosphate in the cytosol. Pantoate---beta-alanine ligase (EC 6.3.2.1), encoded by k141_75_72.

Urea cycle and metabolism of amino groups
- 4-Aminobutanal + H2O + NADP+ ⇌ 4-Aminobutanoate + 2 H+ + NADPH in the cytosol. 4-Aminobutyraldehyde:NAD+ oxidoreductase (EC 1.2.1.3), no gene assigned.

Transport of unknown mechanism
- 4-Aminobenzoate [cytosol] ⇌ 4-Aminobenzoate [extracellular space]. 4 Aminobenzoate mitochondrial transport via diffusion, no gene assigned.
- Isobutanol [cytosol] → Isobutanol [extracellular space]. IBTOLt, no gene assigned.

PHB byosynthesis
- Acetoacetyl-CoA + H+ + NADPH ⇌ (R)-3-Hydroxybutyryl-CoA + NADP+ in the cytosol. Acetoacetyl CoA reductase (EC 1.1.1.36), encoded by k141_36_57.

Aminosugars metabolism
- N-Acetyl-D-glucosamine 6-phosphate ⇌ N-Acetyl-D-glucosamine 1-phosphate in the cytosol. Phosphoacetylglucosamine mutase (EC 5.4.2.3), no gene assigned.

Alternate Carbon, Butanediol Metabolism
- R Acetoin + CoA + NAD+ → Acetaldehyde + Acetyl-CoA + H+ + NADH in the cytosol. Acetoin dehydrogenase, encoded by k141_57_81.

Amino acid metabolism: Cysteine and Methionine metabolism
- O Acetyl L homoserine + Hydrogen sulfide → Acetate + L-Homocysteine + H+ in the cytosol. O-aceytlhomoserine thiol lyase, encoded by k141_57_127.

IMP Biosynthesis
- 5-amino-1-(5-phospho-D-ribosyl)imidazole + CO2 ⇌ 5-amino-1-(5-phospho-D-ribosyl)imidazole-4-carboxylate + H+ in the cytosol. Phosphoribosylaminoimidazole carboxylase (EC 4.1.1.21), encoded by k141_13_13 or k141_13_14 or (k141_13_13 and k141_13_14).

Glycerolipid metabolism
- D-Glyceraldehyde + H+ + NADPH ⇌ Glycerol + NADP+ in the cytosol. Alcohol dehydrogenase  glycerol  NADP (EC 1.1.1.2, 1.1.1.21, 1.1.1.372, 1.1.1.72), encoded by k141_2_54 or k141_31_43 or k141_43_27.

Ubiquinone Biosynthesis
- 2-Demethylmenaquinone 8 + S-Adenosyl-L-methionine + H+ → S-Adenosyl-L-homocysteine + Menaquinol 8 in the cytosol. S-adenosylmethione:2-demthylmenaquinone methyltransferase (menaquinone 8), encoded by k141_62_167.

beta-Alanine metabolism
- L-Carnosine + H2O → Beta-Alanine + L-Histidine in the cytosol. Nalpha-(beta-alanyl)-L-histidine hydrolase IR, encoded by k141_45_44 or k141_57_20 or k141_57_233.
- Beta-Alanine + Pyruvate ⇌ L-Alanine + Malonate semialdehyde in the cytosol. B alanine pyruvate aminotransferase (EC 2.6.1.18), no gene assigned.

Cofactor and Prosthetic Group Biosynthesis, Pantothenate and CoA Biosynthesis
- ATP + H+ + Pantetheine 4'-phosphate → Dephospho-CoA + Diphosphate in the cytosol. ATP:pantetheine-4'-phosphate adenylyltransferase (EC 2.7.7.3), encoded by k141_68_53.

Urea cycle/amino group metabolism
- L-Arginine + H2O → Ornithine + Urea in the cytosol. Arginase (EC 3.5.3.1), encoded by k141_2_148.

Cell Envelope Biosynthesis, Cellulose Metabolism
- Cellobiose + H2O → 2 D-Glucose in the periplasm. Beta glucosidase  periplasmic, encoded by k141_44_254.

ROS Detoxification
- 2 Hydrogen peroxide → 2 H2O + O2 in the cytosol. Catalase (EC 1.11.1.21, 1.11.1.6), encoded by k141_45_54 or k141_62_178.
- 2 H+ + 2 Superoxide anion → Hydrogen peroxide + O2 in the cytosol. Superoxide dismutase (EC 1.15.1.1), encoded by k141_55_7.

Other Amino Acid Metabolism
- Choline + NAD+ → Betaine aldehyde + H+ + NADH in the cytosol. Choline dehydrogenase (EC 1.1.1.1), encoded by k141_2_54 or k141_43_27.

Other function
- Choline + FAD → Betaine aldehyde + FADH2 in the cytosol. Choline dehydrogenase  FAD dependent (EC 1.1.99.1), encoded by k141_43_27.

Membrane bioenergetics
- 2 H+ [cytosol] + Menaquinol 7 [cytosol] + 0.5 O2 [cytosol] → H2O [cytosol] + 2 H+ [extracellular space] + Menaquinone 7 [cytosol]. Menaquinol oxidase  71 protons, encoded by k141_2_112 or (k141_2_112 and k141_2_113).

Energy Metabolism
- FADH2 + Menaquinone 8 → FAD + Menaquinol 8 in the cytosol. Menaquinone:FAD oxidoreductase, encoded by k141_74_120 or (k141_74_119 and k141_74_120).
- Hydrogen [cytosol] + 2 H+ [cytosol] + Menaquinone 8 [cytosol] → 2 H+ [extracellular space] + Menaquinol 8 [cytosol]. Hydrogenase (menaquinone8: 2 protons), encoded by k141_11_55.

Cholesterol metabolism
- Farnesyl diphosphate + Isopentenyl diphosphate → Geranylgeranyl diphosphate + Diphosphate in the cytosol. Farnesyltranstransferase (EC 2.5.1.29), encoded by k141_19_15 or k141_44_116 or k141_62_60.

Alternate Carbon, Ascorbate and Aldarate Metabolism
- D-Glucuronate + H2O + NAD+ ⇌ D-Glucarate + 2 H+ + NADH in the cytosol. Glucoronate dehydrogenase, no gene assigned.

Glucan Metabolism
- Beta-1,3/1,4-glucan (Barley, n=4, Glc beta1->3,4 Glc) + 3 H2O → 4 D-Glucose in the cytosol. Glucan hydrolysis by beta-1,4- and beta-1,3 glucosidase, encoded by k141_44_254 or k141_71_68.
- Beta-1,3/1,4-glucan (Barley, n=6, Glc beta1->3,4 Glc) + 5 H2O → 6 D-Glucose in the cytosol. Glucan hydrolysis by beta-1,4- and beta-1,3 glucosidase, encoded by k141_44_254 or k141_71_68.

Putative Transporters
- 4-Aminobutanoate [cytosol] + L-Glutamate [extracellular space] ⇌ 4-Aminobutanoate [extracellular space] + L-Glutamate [cytosol]. 4-aminobutyrate/glutamate antiport, encoded by k141_22_22.

Glyoxylate Metabolism
- Glyoxylate + H+ + NADH → Glycolate + NAD+ in the cytosol. Glycolate dehydrogenase (NAD) (EC 1.1.1.26, 1.1.1.29, 1.1.1.79), encoded by k141_34_55.

Photorespiration/Glyoxylate Degredation
- Glyoxylate + H+ + NADH + Ammonium → Glycine + H2O + NAD+ in the cytosol. Gylcine dehydrogenase (deamidating), encoded by k141_57_24.

Glutathione metabolism
- 2 Reduced glutathione + Hydrogen peroxide → Oxidized glutathione + 2 H2O in the cytosol. Glutathione peridoxase (EC 1.11.1.9), encoded by k141_44_120 or k141_57_100.

Teichoic acid biosynthesis
- All trans Hexaprenyl diphosphate + Isopentenyl diphosphate → All-trans-Heptaprenyl diphosphate + Diphosphate in the cytosol. Trans-hexaprenyltranstransferase (EC 2.5.1.-), encoded by k141_62_60.

Sulfite metabolism
- Mercaptopyruvate + Sulfite → Pyruvate + Thiosulfate in the cytosol. 3-Mercaptopyruvate:Cyanide Sulfurtransferase, no gene assigned.

Citrate cycle (TCA cycle)
- Isocitrate + NAD+ ⇌ 2-Oxoglutarate + CO2 + NADH in the cytosol. Isocitrate dehydrogenase (NAD) (EC 1.1.1.286, 1.1.1.41), encoded by k141_27_28.

Fatty acid elongation
- Acetyl-CoA + 20 H+ + 7 Malonyl CoA + 14 NADPH → 7 CO2 + 8 CoA + 6 H2O + Hexadecanoate (n-C16:0) + 14 NADP+ in the cytosol. B-ketoacyl synthetase (palmitate, n-C16:0) (EC 2.3.1.41, 2.3.1.85), encoded by (k141_22_33 and k141_24_8) or (k141_24_8 and k141_36_57 and k141_75_2) or (k141_22_33 and k141_24_8 and k141_36_57 and k141_62_165 and k141_75_2).

Laminarine Metabolism
- H2O + Laminaribiose → 2 D-Glucose in the cytosol. Laminaribiase, encoded by k141_44_254 or k141_71_68.

Lysine metabolism
- L-Lysine ⇌ D-Lysine in the cytosol. Lysine racemase (EC 5.1.1.5, 5.1.1.9), encoded by k141_71_40.

Mannan Metabolism
- H2O + Mannotriose (beta-1,4) → D-Mannose + Mannobiose (beta-1,4) in the cytosol. Mannase, encoded by k141_64_17.
- H2O + Mannobiose (beta-1,4) → 2 D-Mannose in the cytosol. Mannase, encoded by k141_64_17.

Cofactor and Prosthetic Group Biosynthesis, Terpenoid backbone biosynthesis
- 2-C-methyl-D-erythritol 4-phosphate + CTP + H+ → 4-(cytidine 5'-diphospho)-2-C-methyl-D-erythritol + Diphosphate in the cytosol. 2-C-methyl-D-erythritol 4-phosphate cytidylyltransferase, encoded by k141_75_65.

Inositol phosphate metabolism
- D-Glucose 6-phosphate → 1D-myo-Inositol 1-phosphate in the cytosol. Myo Inositol 1 phosphate synthase (EC 5.5.1.4), no gene assigned.

Cofactor biosynthesis: Folate biosynthesis
- 2 H+ + 5,10-Methylenetetrahydrofolate + NADPH → 5-Methyltetrahydrofolate + NADP+ in the cytosol. 5, 10 methylenetetrahydrofolate reductase NADPH (EC 1.5.1.20), encoded by k141_68_139 or k141_68_140.

Other
- H+ + Ammonia ⇌ Ammonium in the cytosol. Ammomnium proton dissociation, spontaneous (no gene).

Biomass and maintenance functions
- ATP + H2O → ADP + H+ + Phosphate in the cytosol. Nucleoside-triphosphatase (ATP) (EC 3.6.1.15, 3.6.1.3, 3.6.1.5, 3.6.1.8, 3.6.3.1, 3.6.3.10, 3.6.3.11, 3.6.3.12, 3.6.3.14, 3.6.3.15, 3.6.3.16, 3.6.3.17, 3.6.3.18, 3.6.3.19, 3.6.3.2, 3.6.3.20, 3.6.3.21, 3.6.3.22, 3.6.3.23, 3.6.3.24, 3.6.3.25, 3.6.3.26, 3.6.3.27, 3.6.3.28, 3.6.3.29, 3.6.3.3, 3.6.3.30, 3.6.3.31, 3.6.3.32, 3.6.3.33, 3.6.3.34, 3.6.3.35, 3.6.3.36, 3.6.3.37, 3.6.3.38, 3.6.3.39, 3.6.3.4, 3.6.3.40, 3.6.3.41, 3.6.3.42, 3.6.3.43, 3.6.3.44, 3.6.3.46, 3.6.3.47, 3.6.3.48, 3.6.3.49, 3.6.3.5, 3.6.3.50, 3.6.3.51, 3.6.3.52, 3.6.3.53, 3.6.3.54, 3.6.3.6, 3.6.3.7, 3.6.3.8, 3.6.3.9, 3.6.4.1, 3.6.4.10, 3.6.4.11, 3.6.4.12, 3.6.4.13, 3.6.4.2, 3.6.4.3, 3.6.4.4, 3.6.4.5, 3.6.4.6, 3.6.4.7, 3.6.4.8, 3.6.4.9), encoded by k141_44_131 or k141_74_66.
- ATP + H2O → ADP + H+ + Phosphate in the cytosol. ATP maintenance requirement (EC 3.6.1.15, 3.6.1.3, 3.6.1.5), no gene assigned.

Nitrite metabolism
- Nitrate + Reduced thioredoxin → H2O + Nitrite + Oxidized thioredoxin in the cytosol. NTRARz, encoded by k141_44_120.

Ubiquinone and other terpenoid-quinone biosynthesis
- All-trans-Heptaprenyl diphosphate + Isopentenyl diphosphate → All-trans-Octaprenyl diphosphate + Diphosphate in the cytosol. R05611, no gene assigned.

Vitamin B6 metabolism
- 2-Oxoglutarate + Pyridoxamine 5'-phosphate → D-Glutamate + Pyridoxal 5'-phosphate in the cytosol. P52O, no gene assigned.

Gluconeogenesis
- H+ + Lipoamide + Pyruvate → S-Acetyldihydrolipoamide + CO2 in the cytosol. Pyruvate dehydrogenase (lipoamide) (EC 1.2.4.1), encoded by k141_57_81.
- S-Acetyldihydrolipoamide + CoA ⇌ Acetyl-CoA + Dihydrolipoamide in the cytosol. Pyruvate dehydrogenase (dihydrolipoamide) reversible (EC 2.3.1.12, 2.3.1.168), no gene assigned.

Aromatic Compounds Degradation, Phenylacetyl CoA Catabolom
- H2O + Phenethylamine + Pyrroloquinoline-quinone → Ammonium + Phenylacetaldehyde + Reduced pyrroloquinoline-quinone in the periplasm. Phenethylamine pqq  oxidoreductase  deaminating, no gene assigned.

Vitamins and Cofactor Biosynthesis
- D-4'-Phosphopantothenate + CTP + L-Cysteine → N-((R)-4-Phosphopantothenoyl)-L-cysteine + CDP + H+ + Phosphate in the cytosol. Phosphopantothenate-cysteine ligase (EC 6.3.2.5), encoded by k141_30_51.

CoA Biosynthesis
- D-4'-Phosphopantothenate + ATP + L-Cysteine → N-((R)-4-Phosphopantothenoyl)-L-cysteine + AMP + H+ + Diphosphate in the cytosol. 4'-Phosphopantothenate:L-cysteine ligase (EC 6.3.2.5), encoded by k141_30_51.

Translation
- Alpha-D-Ribose 5-phosphate + Uracil → H2O + Pseudouridine 5 phosphate in the cytosol. Pseudouridylate synthase, encoded by k141_44_16.

PEP-dependent transporter
- Phosphoenolpyruvate [cytosol] + D-Sorbitol [extracellular space] → Pyruvate [cytosol] + D-Sorbitol 6-phosphate [cytosol]. D-sorbitol transport via PEP:Pyr PTS, encoded by k141_36_62.

Glycogen and sucrose metabolism
- D-Fructose 6-phosphate + UDPglucose → H+ + Sucrose 6-phosphate + UDP in the cytosol. Sucrose phosphate synthase (EC 2.4.1.14), encoded by k141_44_148.

Thiamine metabolism
- ATP + Thiamin → AMP + H+ + Thiamine diphosphate in the cytosol. Thiamine diphosphokinase (EC 2.7.6.2), no gene assigned.

Tryptophan metabolism
- 2-Oxoglutarate + L-Tryptophan ⇌ L-Glutamate + Indolepyruvate in the cytosol. Tryptophan transaminase (EC 2.6.1.27), encoded by k141_2_124 or k141_34_30.

Aminosugar metabolism
- H2O + UDP-N-acetyl-D-glucosamine ⇌ N-Acetyl-D-mannosamine + H+ + UDP in the cytosol. UDP-N-acetyl-D-glucosamine 2-epimerase (Hydrolysis) (EC 3.2.1.183, 5.1.3.14, 5.1.3.7), encoded by k141_44_51 or k141_62_98.
- UDP-N-acetyl-D-glucosamine ⇌ UDP-N-acetyl-D-galactosamine in the cytosol. UDP-N-acetylglucosamine 4-epimerase (EC 5.1.3.2, 5.1.3.7), encoded by k141_31_70 or k141_44_51.

Peptidoglycan Metabolism
- Undecaprenyl-diphospho-N-acetylmuramoyl-L-alanyl-gamma-D-glutamyl-L-lysyl-D-alanyl-D-alanine + UDP-N-acetyl-D-glucosamine → H+ + Undecaprenyl-diphospho-N-acetylmuramoyl-(N-acetylglucosamine)-L-alanyl-gamma-D-glutamyl-L-lysyl-D-alanyl-D-alanine + UDP in the cytosol. UDP-N-acetylglucosamine-N-acetylmuramyl-(pentapeptide)pyrophosphoryl-undecaprenol N-acetylglucosamine transferase (EC 2.4.1.227), encoded by k141_62_41.